A KEGG organism pathway
Organism: Croceimicrobium hydrocarbonivorans (Prokaryotes > Bacteria > Bacteroidota > Croceimicrobium)
Genes are placed on KEGG's reference pathway by orthology. The organism may not use every step.

[Reaction sequence 1]
Step 1: D-Fructose 6-phosphate + D-Glyceraldehyde 3-phosphate <=> D-Erythrose 4-phosphate + D-Xylulose 5-phosphate (R01067, EC 2.2.1.1). Catalysed by transketolase: H4K34_14280, H4K34_14290.
Step 2: D-Erythrose 4-phosphate + D-Fructose 6-phosphate <=> Sedoheptulose 7-phosphate + D-Glyceraldehyde 3-phosphate. Sedoheptulose 7-phosphate + D-Glyceraldehyde 3-phosphate <=> D-Erythrose 4-phosphate + D-Fructose 6-phosphate (R08575, EC 2.2.1.2). Catalysed by transaldolase: fsa (H4K34_16760).
Step 3: Sedoheptulose 7-phosphate + D-Glyceraldehyde 3-phosphate <=> D-Ribose 5-phosphate + D-Xylulose 5-phosphate (R01641, EC 2.2.1.1). Catalysed by transketolase: H4K34_14280, H4K34_14290.
Step 4: D-Xylulose 5-phosphate <=> D-Ribulose 5-phosphate. D-Ribulose 5-phosphate <=> D-Xylulose 5-phosphate (R01529, EC 5.1.3.1). Catalysed by ribulose-phosphate 3-epimerase: H4K34_03250.
Step 5: D-Ribulose 5-phosphate <=> D-Ribose 5-phosphate. D-Ribose 5-phosphate <=> D-Ribulose 5-phosphate (R01056, EC 5.3.1.6). Catalysed by ribose 5-phosphate isomerase B: rpiB (H4K34_08290).

[Reaction sequence 2 (genes listed for only part of it)]
Step 1: CO2 + D-Ribulose 1,5-bisphosphate <=> 3-Phospho-D-glycerate. Reaction R00024. No gene is listed for this step.
Step 2: 3-Phospho-D-glycerate <=> 3-Phospho-D-glyceroyl phosphate. ATP + 3-Phospho-D-glycerate <=> ADP + 3-Phospho-D-glyceroyl phosphate (R01512, EC 2.7.2.3). Catalysed by phosphoglycerate kinase: H4K34_08400.
Step 3: 3-Phospho-D-glyceroyl phosphate <=> D-Glyceraldehyde 3-phosphate. D-Glyceraldehyde 3-phosphate + Orthophosphate + NAD+ <=> 3-Phospho-D-glyceroyl phosphate + NADH + H+ (R01061, EC 1.2.1.12). Catalysed by glyceraldehyde 3-phosphate dehydrogenase (phosphorylating): gap (H4K34_01250), gap (H4K34_07205), H4K34_14685.
Step 4: D-Glyceraldehyde 3-phosphate <=> Glycerone phosphate (R01015, EC 5.3.1.1). Catalysed by triosephosphate isomerase (TIM): H4K34_02460.
Step 5: D-Glyceraldehyde 3-phosphate + Glycerone phosphate <=> D-Fructose 1,6-bisphosphate. D-Fructose 1,6-bisphosphate <=> Glycerone phosphate + D-Glyceraldehyde 3-phosphate (R01068, EC 4.1.2.13). Catalysed by fructose-bisphosphate aldolase, class I: H4K34_03225.
Step 6: D-Fructose 1,6-bisphosphate <=> D-Fructose 6-phosphate. D-Fructose 1,6-bisphosphate + H2O <=> D-Fructose 6-phosphate + Orthophosphate (R00762, EC 3.1.3.11). Catalysed by fructose-1,6-bisphosphatase I: fbp (H4K34_03965).
Step 7: D-Fructose 6-phosphate + D-Glyceraldehyde 3-phosphate <=> D-Erythrose 4-phosphate + D-Xylulose 5-phosphate. Reaction R01067 (H4K34_14280, H4K34_14290), as in step 1 of reaction sequence 1.
Step 8: D-Erythrose 4-phosphate + Glycerone phosphate <=> Sedoheptulose 1,7-bisphosphate. Sedoheptulose 1,7-bisphosphate <=> Glycerone phosphate + D-Erythrose 4-phosphate (R01829, EC 4.1.2.13). Catalysed by fructose-bisphosphate aldolase, class I: H4K34_03225.
Step 9: From the product of step 7: D-Erythrose 4-phosphate + D-Fructose 6-phosphate <=> Sedoheptulose 7-phosphate + D-Glyceraldehyde 3-phosphate. Reaction R08575 (fsa), as in step 2 of reaction sequence 1.
Step 10: From the product of step 8: Sedoheptulose 1,7-bisphosphate <=> Sedoheptulose 7-phosphate. Reaction R01845. No gene is listed for this step.
Step 11: Sedoheptulose 7-phosphate + D-Glyceraldehyde 3-phosphate <=> D-Ribose 5-phosphate + D-Xylulose 5-phosphate. Reaction R01641 (H4K34_14280, H4K34_14290), as in step 3 of reaction sequence 1.
Step 12: D-Ribose 5-phosphate <=> D-Ribulose 5-phosphate. Reaction R01056 (rpiB), as in step 5 of reaction sequence 1.
Step 13: From the product of step 11: D-Xylulose 5-phosphate <=> D-Ribulose 5-phosphate. Reaction R01529 (H4K34_03250), as in step 4 of reaction sequence 1.
Step 14: D-Ribulose 5-phosphate <=> D-Ribulose 1,5-bisphosphate. Reaction R01523. No gene is listed for this step.

[Reaction sequence 3 (genes listed for only part of it)]
Step 1: Acetyl-CoA <=> Pyruvate. 2 Reduced ferredoxin + Acetyl-CoA + CO2 + 2 H+ <=> 2 Oxidized ferredoxin + Pyruvate + CoA (R01196, EC 1.2.7.11). Catalysed by 2-oxoglutarate/2-oxoacid ferredoxin oxidoreductase subunit alpha: H4K34_09665; 2-oxoglutarate/2-oxoacid ferredoxin oxidoreductase subunit beta: H4K34_09670.
Step 2: Pyruvate <=> Phosphoenolpyruvate. Reaction R00199 or R00206. No gene is listed for this step.
Step 3: Phosphoenolpyruvate <=> Oxaloacetate. Reaction R00345. No gene is listed for this step.
Alternative to steps 2-3: Pyruvate <=> Oxaloacetate. ATP + Pyruvate + HCO3- <=> ADP + Orthophosphate + Oxaloacetate (R00344, EC 6.4.1.1). Catalysed by pyruvate carboxylase: H4K34_14465.
Step 4: Oxaloacetate <=> (S)-Malate. (S)-Malate + NAD+ <=> Oxaloacetate + NADH + H+ (R00342, EC 1.1.1.37). Catalysed by malate dehydrogenase: mdh (H4K34_15410).
Step 5: (S)-Malate <=> Fumarate. (S)-Malate <=> Fumarate + H2O (R01082, EC 4.2.1.2). Catalysed by fumarate hydratase, class II: fumC (H4K34_12295).
Step 6: Fumarate <=> Succinate. Quinone + Succinate <=> Hydroquinone + Fumarate (R02164, EC 1.3.5.1). Catalysed by succinate dehydrogenase flavoprotein subunit: H4K34_10040; succinate dehydrogenase iron-sulfur subunit: H4K34_10035; succinate dehydrogenase cytochrome b subunit: H4K34_10045.
Step 7: Succinate <=> Succinyl-CoA. ATP + Succinate + CoA <=> ADP + Orthophosphate + Succinyl-CoA (R00405, EC 6.2.1.5). Catalysed by succinyl-CoA synthetase alpha subunit: sucD (H4K34_17400); succinyl-CoA synthetase beta subunit: sucC (H4K34_17035).
Step 8: Succinyl-CoA <=> 2-Oxoglutarate. 2 Reduced ferredoxin + Succinyl-CoA + CO2 + 2 H+ <=> 2 Oxidized ferredoxin + 2-Oxoglutarate + CoA (R01197, EC 1.2.7.11, 1.2.7.3). Catalysed by 2-oxoglutarate/2-oxoacid ferredoxin oxidoreductase subunit alpha: H4K34_09665; 2-oxoglutarate/2-oxoacid ferredoxin oxidoreductase subunit beta: H4K34_09670.
Step 9: 2-Oxoglutarate <=> Isocitrate. Isocitrate + NADP+ <=> 2-Oxoglutarate + CO2 + NADPH + H+ (R00267, EC 1.1.1.42). Catalysed by isocitrate dehydrogenase: H4K34_02410.
Step 10: Isocitrate <=> cis-Aconitate. Isocitrate <=> cis-Aconitate + H2O (R01900, EC 4.2.1.3). Catalysed by aconitate hydratase: H4K34_14025.
Step 11: cis-Aconitate <=> Citrate. Citrate <=> cis-Aconitate + H2O (R01325, EC 4.2.1.3). Catalysed by aconitate hydratase: H4K34_14025.
Step 12: Citrate <=> (3S)-Citryl-CoA. Reaction R01322. No gene is listed for this step.
Step 13: (3S)-Citryl-CoA <=> Oxaloacetate + Acetyl-CoA. Reaction R00354. No gene is listed for this step.

[Reaction sequence 4 (genes listed for only part of it)]
Step 1: beta-D-Glucose 6-phosphate <=> D-Glucono-1,5-lactone 6-phosphate. Reaction R02736 or R10907. No gene is listed for this step.
Step 2: D-Glucono-1,5-lactone 6-phosphate <=> 6-Phospho-D-gluconate. Reaction R02035. No gene is listed for this step.
Step 3: 6-Phospho-D-gluconate <=> D-Ribulose 5-phosphate. Reaction R01528 or R10221. No gene is listed for this step.
Step 4: D-Ribulose 5-phosphate <=> D-Xylulose 5-phosphate. Reaction R01529 (H4K34_03250), as in step 4 of reaction sequence 1.
Step 5: From the product of step 3: D-Ribulose 5-phosphate <=> D-Ribose 5-phosphate. Reaction R01056 (rpiB), as in step 5 of reaction sequence 1.
Step 6: D-Ribose 5-phosphate + D-Xylulose 5-phosphate <=> Sedoheptulose 7-phosphate + D-Glyceraldehyde 3-phosphate. Reaction R01641 (H4K34_14280, H4K34_14290), as in step 3 of reaction sequence 1.
Step 7: Sedoheptulose 7-phosphate + D-Glyceraldehyde 3-phosphate <=> D-Erythrose 4-phosphate + D-Fructose 6-phosphate. Reaction R08575 (fsa), as in step 2 of reaction sequence 1.
Step 8: D-Erythrose 4-phosphate + D-Xylulose 5-phosphate <=> D-Fructose 6-phosphate + D-Glyceraldehyde 3-phosphate. Reaction R01067 (H4K34_14280, H4K34_14290), as in step 1 of reaction sequence 1.
Step 9: D-Fructose 6-phosphate <=> alpha-D-Glucose 6-phosphate. alpha-D-Glucose 6-phosphate <=> D-Fructose 6-phosphate (R13199, EC 5.3.1.9). Catalysed by glucose-6-phosphate isomerase: pgi (H4K34_06260); glucose/mannose-6-phosphate isomerase: H4K34_08795.
Step 10: alpha-D-Glucose 6-phosphate <=> beta-D-Glucose 6-phosphate (R02739, EC 5.3.1.9). Catalysed by glucose-6-phosphate isomerase: pgi; glucose/mannose-6-phosphate isomerase: H4K34_08795.

[Reaction sequence 5 (genes listed for only part of it)]
Step 1: Phenylacetic acid <=> Phenylacetyl-CoA. Reaction R02539. No gene is listed for this step.
Step 2: Phenylacetyl-CoA <=> 2-(1,2-Epoxy-1,2-dihydrophenyl)acetyl-CoA. Phenylacetyl-CoA + Oxygen + NADPH + H+ <=> 2-(1,2-Epoxy-1,2-dihydrophenyl)acetyl-CoA + H2O + NADP+ (R09838, EC 1.14.13.149). Catalysed by ring-1,2-phenylacetyl-CoA epoxidase subunit PaaA: paaA (H4K34_08125); ring-1,2-phenylacetyl-CoA epoxidase subunit PaaB: paaB (H4K34_08120); ring-1,2-phenylacetyl-CoA epoxidase subunit PaaC: paaC (H4K34_08115); ring-1,2-phenylacetyl-CoA epoxidase subunit PaaD: paaJ (H4K34_08110); ring-1,2-phenylacetyl-CoA epoxidase subunit PaaE: paaK (H4K34_08130).
Step 3: 2-(1,2-Epoxy-1,2-dihydrophenyl)acetyl-CoA <=> 2-Oxepin-2(3H)-ylideneacetyl-CoA (R09837, EC 5.3.3.18). Catalysed by 2-(1,2-epoxy-1,2-dihydrophenyl)acetyl-CoA isomerase: H4K34_08075.
Step 4: 2-Oxepin-2(3H)-ylideneacetyl-CoA <=> 3-Oxo-5,6-dehydrosuberyl-CoA semialdehyde. 2-Oxepin-2(3H)-ylideneacetyl-CoA + H2O <=> 3-Oxo-5,6-dehydrosuberyl-CoA semialdehyde (R09836, EC 3.3.2.12). Catalysed by oxepin-CoA hydrolase / 3-oxo-5,6-dehydrosuberyl-CoA semialdehyde dehydrogenase: paaZ (H4K34_07940).
Step 5: 3-Oxo-5,6-dehydrosuberyl-CoA semialdehyde <=> 3-Oxo-5,6-dehydrosuberyl-CoA. 3-Oxo-5,6-dehydrosuberyl-CoA semialdehyde + NADP+ + H2O <=> 3-Oxo-5,6-dehydrosuberyl-CoA + NADPH + H+ (R09820, EC 1.2.1.91). Catalysed by oxepin-CoA hydrolase / 3-oxo-5,6-dehydrosuberyl-CoA semialdehyde dehydrogenase: paaZ.
Step 6: 3-Oxo-5,6-dehydrosuberyl-CoA <=> 5-Carboxy-2-pentenoyl-CoA. 3-Oxo-5,6-dehydrosuberyl-CoA + CoA <=> 5-Carboxy-2-pentenoyl-CoA + Acetyl-CoA (R09839, EC 2.3.1.223). Catalysed by 2-(1,2-epoxy-1,2-dihydrophenyl)acetyl-CoA isomerase: H4K34_08075.
Step 7: 5-Carboxy-2-pentenoyl-CoA <=> (3S)-3-Hydroxyadipyl-CoA. Reaction R06942. No gene is listed for this step.
Step 8: (3S)-3-Hydroxyadipyl-CoA <=> 3-Oxoadipyl-CoA. (3S)-3-Hydroxyadipyl-CoA + NAD+ <=> 3-Oxoadipyl-CoA + NADH + H+ (R06941, EC 1.1.1.157). Catalysed by 3-hydroxybutyryl-CoA dehydrogenase: H4K34_08070, H4K34_17305.
Step 9: 3-Oxoadipyl-CoA <=> Succinyl-CoA. Succinyl-CoA + Acetyl-CoA <=> CoA + 3-Oxoadipyl-CoA (R00829, EC 2.3.1.16, 2.3.1.174). Catalysed by acetyl-CoA acyltransferase: H4K34_12815; 3-oxoadipyl-CoA thiolase: pcaF (H4K34_08035).

[Further reactions]
Acetyl-CoA <=> Malonyl-CoA. ATP + Acetyl-CoA + HCO3- <=> ADP + Orthophosphate + Malonyl-CoA (R00742, EC 6.4.1.2). Catalysed by acetyl-CoA carboxylase, biotin carboxylase subunit: accC (H4K34_07720), accC (H4K34_17735); acetyl-CoA carboxylase carboxyl transferase subunit alpha: H4K34_04235; acetyl-CoA carboxylase carboxyl transferase subunit beta: H4K34_03230; acetyl-CoA carboxylase biotin carboxyl carrier protein: accB (H4K34_07725).
Propanoyl-CoA <=> (S)-Methylmalonyl-CoA. ATP + Propanoyl-CoA + HCO3- <=> ADP + Orthophosphate + (S)-Methylmalonyl-CoA (R01859, EC 6.4.1.3). Catalysed by propionyl-CoA carboxylase beta subunit: H4K34_09485.
(S)-Methylmalonyl-CoA <=> (R)-Methylmalonyl-CoA. (R)-Methylmalonyl-CoA <=> (S)-Methylmalonyl-CoA (R02765, EC 5.1.99.1). Catalysed by methylmalonyl-CoA/ethylmalonyl-CoA epimerase: mce (H4K34_07145).
(R)-Methylmalonyl-CoA <=> Succinyl-CoA (R00833, EC 5.4.99.2). Catalysed by methylmalonyl-CoA mutase: H4K34_03105, scpA (H4K34_03110).
(S)-3-Hydroxybutanoyl-CoA <=> Acetoacetyl-CoA. (S)-3-Hydroxybutanoyl-CoA + NAD+ <=> Acetoacetyl-CoA + NADH + H+ (R01975, EC 1.1.1.35). Catalysed by 3-hydroxyacyl-CoA dehydrogenase: H4K34_12805.
Acetoacetyl-CoA <=> Acetyl-CoA. 2 Acetyl-CoA <=> CoA + Acetoacetyl-CoA (R00238, EC 2.3.1.16, 2.3.1.9). Catalysed by acetyl-CoA C-acetyltransferase: H4K34_01330; acetyl-CoA acyltransferase: H4K34_12815.
2-Hydroxymuconate semialdehyde <=> 2-Hydroxymuconate. 2-Hydroxymuconate semialdehyde + NAD+ + H2O <=> 2-Hydroxymuconate + NADH + H+ (R02762, EC 1.2.1.85). Catalysed by aminomuconate-semialdehyde/2-hydroxymuconate-6-semialdehyde dehydrogenase: H4K34_09055.
2-Hydroxy-5-methyl-cis,cis-muconic semialdehyde <=> 2-Hydroxy-5-methyl-cis,cis-muconate. 2-Hydroxy-5-methyl-cis,cis-muconic semialdehyde + NAD+ + H2O <=> 2-Hydroxy-5-methyl-cis,cis-muconate + NADH + H+ (R05353, EC 1.2.1.85). Catalysed by aminomuconate-semialdehyde/2-hydroxymuconate-6-semialdehyde dehydrogenase: H4K34_09055.
(2S)-Ethylmalonyl-CoA <=> (2R)-Ethylmalonyl-CoA (R09979, EC 5.1.99.1). Catalysed by methylmalonyl-CoA/ethylmalonyl-CoA epimerase: mce.
Oxaloacetate + Acetyl-CoA <=> Citrate. Citrate + CoA <=> Acetyl-CoA + H2O + Oxaloacetate (R00351, EC 2.3.3.1). Catalysed by citrate synthase: H4K34_13395.
Isocitrate <=> Oxalosuccinate. Isocitrate + NADP+ <=> Oxalosuccinate + NADPH + H+ (R01899, EC 1.1.1.42). Catalysed by isocitrate dehydrogenase: H4K34_02410.
Oxalosuccinate <=> 2-Oxoglutarate. Oxalosuccinate <=> 2-Oxoglutarate + CO2 (R00268, EC 1.1.1.42). Catalysed by isocitrate dehydrogenase: H4K34_02410.
2-Oxoglutarate <=> L-Glutamate. L-Glutamate + NADP+ + H2O <=> 2-Oxoglutarate + Ammonia + NADPH + H+ (R00248, EC 1.4.1.4). Catalysed by glutamate dehydrogenase (NADP+): gdhA (H4K34_07665).
5-Oxopentanoate <=> Glutarate. 5-Oxopentanoate + NAD+ + H2O <=> Glutarate + NADH + H+ (R02401, EC 1.2.1.20). Catalysed by succinate-semialdehyde dehydrogenase / glutarate-semialdehyde dehydrogenase: H4K34_17540.
(S)-2-Hydroxyglutarate <=> 2-Oxoglutarate. (S)-2-Hydroxyglutarate + Quinone <=> 2-Oxoglutarate + Hydroquinone (R12217, EC 1.1.5.13). Catalysed by (S)-2-hydroxyglutarate dehydrogenase: lhgO (H4K34_02325).
Glutaryl-CoA <=> Crotonoyl-CoA. Glutaryl-CoA + Electron-transferring flavoprotein <=> Crotonoyl-CoA + Reduced electron-transferring flavoprotein + CO2 (R02488, EC 1.3.8.6). Catalysed by glutaryl-CoA dehydrogenase: H4K34_10405.
L-2-Aminoadipate 6-semialdehyde <=> L-2-Aminoadipate (R13037). Catalysed by L-aminoadipate-semialdehyde dehydrogenase: H4K34_08330.
Glycine <=> L-Serine. 5,10-Methylenetetrahydrofolate + Glycine + H2O <=> Tetrahydrofolate + L-Serine (R00945, EC 2.1.2.1). Catalysed by glycine hydroxymethyltransferase: H4K34_00030.
2-Phospho-D-glycerate <=> Phosphoenolpyruvate. 2-Phospho-D-glycerate <=> Phosphoenolpyruvate + H2O (R00658, EC 4.2.1.11). Catalysed by enolase 1/2/3: eno (H4K34_13390).
Coenzyme M 7-mercaptoheptanoylthreonine-phosphate heterodisulfide <=> Coenzyme B + Coenzyme M. Coenzyme M 7-mercaptoheptanoylthreonine-phosphate heterodisulfide + Dihydromethanophenazine <=> Coenzyme B + Coenzyme M + Methanophenazine (R04540, EC 1.8.98.1). Catalysed by heterodisulfide reductase subunit D: H4K34_16030.
Acetate <=> Acetyl-CoA. ATP + Acetate + CoA <=> AMP + Diphosphate + Acetyl-CoA (R00235, EC 6.2.1.1). Catalysed by acetyl-CoA synthetase: acs (H4K34_12890).
Formate + Tetrahydrofolate <=> 10-Formyltetrahydrofolate. Tetrahydrofolate + Formate + ATP <=> ADP + Orthophosphate + 10-Formyltetrahydrofolate (R00943, EC 6.3.4.3). Catalysed by formate--tetrahydrofolate ligase: H4K34_00980.
10-Formyltetrahydrofolate <=> 5,10-Methenyltetrahydrofolate. 5,10-Methenyltetrahydrofolate + H2O <=> 10-Formyltetrahydrofolate + H+ (R01655, EC 3.5.4.9). Catalysed by methylenetetrahydrofolate dehydrogenase (NADP+) / methenyltetrahydrofolate cyclohydrolase: H4K34_00685.
5,10-Methenyltetrahydrofolate <=> 5,10-Methylenetetrahydrofolate. 5,10-Methylenetetrahydrofolate + NADP+ <=> 5,10-Methenyltetrahydrofolate + NADPH (R01220, EC 1.5.1.5). Catalysed by methylenetetrahydrofolate dehydrogenase (NADP+) / methenyltetrahydrofolate cyclohydrolase: H4K34_00685.
5,10-Methylenetetrahydrofolate <=> 5-Methyltetrahydrofolate. 5-Methyltetrahydrofolate + NAD+ <=> 5,10-Methylenetetrahydrofolate + NADH + H+ (R07168, EC 1.5.1.54). Catalysed by methylenetetrahydrofolate reductase (NADH): metF (H4K34_13520).
(2R)-3-Sulfolactate <=> 3-Sulfopyruvate. (2R)-3-Sulfolactate + NAD+ <=> 3-Sulfopyruvate + NADH + H+ (R07136, EC 1.1.1.37). Catalysed by malate dehydrogenase: mdh.
L-Aspartate <=> 4-Phospho-L-aspartate. ATP + L-Aspartate <=> ADP + 4-Phospho-L-aspartate (R00480, EC 2.7.2.4). Catalysed by aspartate kinase: H4K34_03940.
4-Phospho-L-aspartate <=> L-Aspartate 4-semialdehyde. L-Aspartate 4-semialdehyde + Orthophosphate + NADP+ <=> 4-Phospho-L-aspartate + NADPH + H+ (R02291, EC 1.2.1.11). Catalysed by aspartate-semialdehyde dehydrogenase: H4K34_08940.
D-Fructose 6-phosphate <=> D-Fructose 1,6-bisphosphate. ATP + D-Fructose 6-phosphate <=> ADP + D-Fructose 1,6-bisphosphate (R00756, EC 2.7.1.11). Catalysed by 6-phosphofructokinase 1: pfkA (H4K34_07200).
Oxaloacetate <=> Phosphoenolpyruvate. ATP + Oxaloacetate <=> ADP + Phosphoenolpyruvate + CO2 (R00341, EC 4.1.1.49). Catalysed by phosphoenolpyruvate carboxykinase (ATP): pckA (H4K34_13535).
(S)-Malate <=> Pyruvate + CO2. (S)-Malate + NADP+ <=> Pyruvate + CO2 + NADPH + H+ (R00216, EC 1.1.1.40). Catalysed by malate dehydrogenase (oxaloacetate-decarboxylating)(NADP+): H4K34_06285.
Sulfate <=> Adenylyl sulfate. ATP + Sulfate <=> Diphosphate + Adenylyl sulfate (R00529, EC 2.7.7.4). Catalysed by sulfate adenylyltransferase subunit 1: cysN (H4K34_02525); sulfate adenylyltransferase subunit 2: cysD (H4K34_02530).
Adenylyl sulfate <=> 3'-Phosphoadenylyl sulfate. ATP + Adenylyl sulfate <=> ADP + 3'-Phosphoadenylyl sulfate (R00509, EC 2.7.1.25). Catalysed by adenylylsulfate kinase: cysC (H4K34_02520).
Nitrous oxide <=> Nitrogen. Nitrogen + 2 Ferricytochrome c + H2O <=> Nitrous oxide + 2 Ferrocytochrome c + 2 H+ (R02804, EC 1.7.2.4). Catalysed by nitrous-oxide reductase: nosZ (H4K34_05245).
Acetaldehyde <=> Acetate. Acetaldehyde + NAD+ + H2O <=> Acetate + NADH + H+ (R00710, EC 1.2.1.3). Catalysed by aldehyde dehydrogenase (NAD+): H4K34_06805.
Acetaldehyde <=> Acetate. Acetaldehyde + NADP+ + H2O <=> Acetate + NADPH + H+ (R00711, EC 1.2.1.-). Catalysed by aldehyde dehydrogenase: H4K34_12745.
Fumarate + Acetoacetate <=> 4-Fumarylacetoacetate. Acetoacetate + Fumarate <=> 4-Fumarylacetoacetate + H2O (R01364, EC 3.7.1.2). Catalysed by fumarylacetoacetase: fahA (H4K34_00035).
(S)-Malate <=> Glyoxylate. (S)-Malate + CoA <=> Acetyl-CoA + H2O + Glyoxylate (R00472, EC 2.3.3.9). Catalysed by malate synthase: aceB (H4K34_13775).
Pyruvate <=> Phosphoenolpyruvate. ATP + Pyruvate <=> ADP + Phosphoenolpyruvate (R00200, EC 2.7.1.40). Catalysed by pyruvate kinase: pyk (H4K34_08430).
Pyruvate <=> Acetyl-CoA. Pyruvate + CoA + NAD+ <=> Acetyl-CoA + CO2 + NADH + H+ (R00209, EC 1.2.1.104). Catalysed by pyruvate dehydrogenase E1 component subunit alpha: pdhA (H4K34_04370); pyruvate dehydrogenase E1 component subunit beta: H4K34_11855; dihydrolipoyl dehydrogenase: lpdA (H4K34_00505), lpdA (H4K34_05400); pyruvate dehydrogenase E2 component (dihydrolipoyllysine-residue acetyltransferase): H4K34_04365.
Succinate semialdehyde <=> Succinate. Succinate semialdehyde + NAD+ + H2O <=> Succinate + NADH + H+ (R00713, EC 1.2.1.16). Catalysed by succinate-semialdehyde dehydrogenase / glutarate-semialdehyde dehydrogenase: H4K34_17540.
Succinate semialdehyde <=> Succinate. Succinate semialdehyde + NADP+ + H2O <=> Succinate + NADPH + H+ (R00714, EC 1.2.1.16, 1.2.1.79). Catalysed by succinate-semialdehyde dehydrogenase / glutarate-semialdehyde dehydrogenase: H4K34_17540.
(S)-3-Hydroxybutanoyl-CoA <=> Acetoacetyl-CoA. (S)-3-Hydroxybutanoyl-CoA + NADP+ <=> Acetoacetyl-CoA + NADPH + H+ (R01976, EC 1.1.1.157). Catalysed by 3-hydroxybutyryl-CoA dehydrogenase: H4K34_08070, H4K34_17305.
2-Oxoglutarate <=> Succinyl-CoA. 2-Oxoglutarate + CoA + NAD+ <=> Succinyl-CoA + CO2 + NADH + H+ (R08549, EC 1.2.1.105). Catalysed by 2-oxoglutarate dehydrogenase E1 component: H4K34_06465; dihydrolipoyl dehydrogenase: lpdA; 2-oxoglutarate dehydrogenase E2 component (dihydrolipoamide succinyltransferase): odhB (H4K34_06470), H4K34_15130.
L-Glutamate <=> L-Glutamyl-tRNA(Glu). tRNA(Glu) + L-Glutamate + ATP <=> L-Glutamyl-tRNA(Glu) + Diphosphate + AMP (R05578, EC 6.1.1.17). Catalysed by glutamyl-tRNA synthetase: H4K34_08370.
L-Glutamyl-tRNA(Glu) <=> (S)-4-Amino-5-oxopentanoate. L-Glutamyl-tRNA(Glu) + NADPH + H+ <=> (S)-4-Amino-5-oxopentanoate + tRNA(Glu) + NADP+ (R04109, EC 1.2.1.70). Catalysed by glutamyl-tRNA reductase: hemA (H4K34_03485).
(S)-4-Amino-5-oxopentanoate <=> 5-Aminolevulinate. 5-Aminolevulinate <=> (S)-4-Amino-5-oxopentanoate (R02272, EC 5.4.3.8). Catalysed by glutamate-1-semialdehyde 2,1-aminomutase: hemL (H4K34_03520).
5-Aminolevulinate <=> Porphobilinogen. 2 5-Aminolevulinate <=> Porphobilinogen + 2 H2O (R00036, EC 4.2.1.24). Catalysed by porphobilinogen synthase: hemB (H4K34_03510).
Porphobilinogen <=> Hydroxymethylbilane. 4 Porphobilinogen + H2O <=> Hydroxymethylbilane + 4 Ammonia (R00084, EC 2.5.1.61). Catalysed by hydroxymethylbilane synthase: hemC (H4K34_03490).
Hydroxymethylbilane <=> Uroporphyrinogen III. Hydroxymethylbilane <=> Uroporphyrinogen III + H2O (R03165, EC 4.2.1.75). Catalysed by uroporphyrinogen-III synthase: H4K34_03495, H4K34_10420.
Isocitrate <=> Glyoxylate. Isocitrate <=> Succinate + Glyoxylate (R00479, EC 4.1.3.1). Catalysed by isocitrate/methylisocitrate lyase: aceA (H4K34_13780).
3-Phospho-D-glycerate <=> 3-Phosphonooxypyruvate. 3-Phospho-D-glycerate + NAD+ <=> 3-Phosphonooxypyruvate + NADH + H+ (R01513, EC 1.1.1.95). Catalysed by D-3-phosphoglycerate dehydrogenase / 2-oxoglutarate reductase: H4K34_00855, H4K34_04155.
D-Ribose 5-phosphate <=> 5-Phospho-alpha-D-ribose 1-diphosphate. ATP + D-Ribose 5-phosphate <=> AMP + 5-Phospho-alpha-D-ribose 1-diphosphate (R01049, EC 2.7.6.1). Catalysed by ribose-phosphate pyrophosphokinase: H4K34_07490, H4K34_17610.
L-Serine <=> 5,10-Methylenetetrahydromethanopterin. L-Serine + 5,6,7,8-Tetrahydromethanopterin <=> 5,10-Methylenetetrahydromethanopterin + Glycine + H2O (R09099, EC 2.1.2.1). Catalysed by glycine hydroxymethyltransferase: H4K34_00030.
2-Phospho-D-glycerate <=> 3-Phospho-D-glycerate (R01518, EC 5.4.2.12). Catalysed by 2,3-bisphosphoglycerate-independent phosphoglycerate mutase: H4K34_03850.
alpha-D-Glucose 6-phosphate <=> beta-D-Fructose 6-phosphate (R02740, EC 5.3.1.9). Catalysed by glucose-6-phosphate isomerase: pgi; glucose/mannose-6-phosphate isomerase: H4K34_08795.
Homogentisate <=> 4-Maleylacetoacetate. Homogentisate + Oxygen <=> 4-Maleylacetoacetate (R02519, EC 1.13.11.5). Catalysed by homogentisate 1,2-dioxygenase: H4K34_06420.
Formate <=> CO2. Formate + NAD+ <=> H+ + CO2 + NADH (R00519, EC 1.17.1.9). Catalysed by formate dehydrogenase subunit gamma: H4K34_12005.
L-Aspartate 4-semialdehyde <=> (2S,4S)-4-Hydroxy-2,3,4,5-tetrahydrodipicolinate. L-Aspartate 4-semialdehyde + Pyruvate <=> (2S,4S)-4-Hydroxy-2,3,4,5-tetrahydrodipicolinate + H2O (R10147, EC 4.3.3.7). Catalysed by 4-hydroxy-tetrahydrodipicolinate synthase: H4K34_17200.
3-Hydroxypimeloyl-CoA <=> 3-Oxopimeloyl-CoA. 3-Hydroxypimeloyl-CoA + NAD+ <=> 3-Oxopimeloyl-CoA + NADH + H+ (R05305, EC 1.1.1.35). Catalysed by 3-hydroxyacyl-CoA dehydrogenase: H4K34_12805.
3-Oxopimeloyl-CoA <=> Glutaryl-CoA. 3-Oxopimeloyl-CoA + CoA <=> Glutaryl-CoA + Acetyl-CoA (R05586, EC 2.3.1.16). Catalysed by acetyl-CoA acyltransferase: H4K34_12815.
Ammonia <=> L-Glutamine. ATP + L-Glutamate + Ammonia <=> ADP + Orthophosphate + L-Glutamine (R00253, EC 6.3.1.2). Catalysed by glutamine synthetase: H4K34_02830.
Acrylic acid <=> Acrylamide. Acrylic acid + Ammonia <=> Acrylamide + H2O (R05551, EC 3.5.1.4). Catalysed by amidase: H4K34_13800.
3'-Phosphoadenylyl sulfate <=> Adenylyl sulfate. 3'-Phosphoadenylyl sulfate + H2O <=> Adenylyl sulfate + Orthophosphate (R00508, EC 3.1.3.7). Catalysed by 3'(2'), 5'-bisphosphate nucleotidase: cysQ (H4K34_10795); bifunctional oligoribonuclease and PAP phosphatase NrnA: H4K34_02220.
Hydrogen sulfide <=> Polysulfide. n Hydrogen sulfide + n Quinone <=> Polysulfide + n Hydroquinone (R10152, EC 1.8.5.4). Catalysed by sulfide:quinone oxidoreductase: H4K34_01635, H4K34_12215.
Thiosulfate <=> Sulfite. Thiosulfate + Cyanide ion <=> Sulfite + Thiocyanate (R01931, EC 2.8.1.1). Catalysed by thiosulfate sulfurtransferase: H4K34_09730, H4K34_09800, H4K34_11760.
UDP-glucose <=> UDP-glucuronate. UDP-glucose + H2O + 2 NAD+ <=> UDP-glucuronate + 2 NADH + 2 H+ (R00286, EC 1.1.1.22). Catalysed by UDPglucose 6-dehydrogenase: H4K34_12015.
Ethanol <=> Acetaldehyde. Ethanol + NADP+ <=> Acetaldehyde + NADPH + H+ (R00746, EC 1.1.1.2). Catalysed by alcohol dehydrogenase (NADP+): H4K34_17930.
D-Fructose 1-phosphate <=> Glycerone phosphate. D-Fructose 1-phosphate <=> Glycerone phosphate + D-Glyceraldehyde (R02568, EC 4.1.2.13). Catalysed by fructose-bisphosphate aldolase, class I: H4K34_03225.
D-Glucose 1-phosphate <=> alpha-D-Glucose. D-Glucose 1-phosphate + H2O <=> alpha-D-Glucose + Orthophosphate (R00947, EC 3.1.3.10). Catalysed by glucose-1-phosphatase: H4K34_07125.
beta-D-Glucose <=> beta-D-Glucose 6-phosphate. ATP + beta-D-Glucose <=> ADP + beta-D-Glucose 6-phosphate (R01600, EC 2.7.1.2). Catalysed by glucokinase: H4K34_08225.
alpha-D-Glucose <=> alpha-D-Glucose 6-phosphate. ATP + alpha-D-Glucose <=> ADP + alpha-D-Glucose 6-phosphate (R01786, EC 2.7.1.2). Catalysed by glucokinase: H4K34_08225.
D-Glucose 1-phosphate <=> alpha-D-Glucose 6-phosphate (R00959, EC 5.4.2.2). Catalysed by phosphoglucomutase: H4K34_17295.
Benzoyl phosphate <=> Benzoate. Benzoyl phosphate + H2O <=> Benzoate + Orthophosphate (R01421, EC 3.6.1.7). Catalysed by acylphosphatase: H4K34_06820.
Pyridoxamine <=> Pyridoxal. Pyridoxamine + H2O + Oxygen <=> Pyridoxal + Ammonia + Hydrogen peroxide (R01710, EC 1.4.3.5). Catalysed by pyridoxamine 5'-phosphate oxidase: pdxH (H4K34_16940).
Pyridoxine <=> Pyridoxal. Pyridoxine + Oxygen <=> Pyridoxal + Hydrogen peroxide (R01711, EC 1.4.3.5). Catalysed by pyridoxamine 5'-phosphate oxidase: pdxH.
L-Threonine <=> Glycine. L-Threonine <=> Glycine + Acetaldehyde (R00751, EC 4.1.2.48). Catalysed by threonine aldolase: H4K34_12250.
L-Homoserine <=> L-Aspartate 4-semialdehyde. L-Homoserine + NAD+ <=> L-Aspartate 4-semialdehyde + NADH + H+ (R01773, EC 1.1.1.3). Catalysed by homoserine dehydrogenase: H4K34_08005.
L-Homoserine <=> L-Aspartate 4-semialdehyde. L-Homoserine + NADP+ <=> L-Aspartate 4-semialdehyde + NADPH + H+ (R01775, EC 1.1.1.3). Catalysed by homoserine dehydrogenase: H4K34_08005.
Androstenedione <=> Androsta-1,4-diene-3,17-dione. Androstenedione + Acceptor <=> Androsta-1,4-diene-3,17-dione + Reduced acceptor (R09884, EC 1.3.99.4). Catalysed by 3-oxosteroid 1-dehydrogenase: H4K34_00830.
LL-2,6-Diaminoheptanedioate <=> meso-2,6-Diaminoheptanedioate (R02735, EC 5.1.1.7). Catalysed by diaminopimelate epimerase: H4K34_14705.
meso-2,6-Diaminoheptanedioate <=> L-Lysine. meso-2,6-Diaminoheptanedioate <=> L-Lysine + CO2 (R00451, EC 4.1.1.20). Catalysed by diaminopimelate decarboxylase: lysA (H4K34_03955).
D-Allose 6-phosphate <=> D-Allulose 6-phosphate (R09030, EC 5.3.1.6). Catalysed by ribose 5-phosphate isomerase B: rpiB.
3-Hydroxy-3-(4-methylpent-3-en-1-yl)glutaryl-CoA <=> 7-Methyl-3-oxo-6-octenoyl-CoA. 3-Hydroxy-3-(4-methylpent-3-en-1-yl)glutaryl-CoA <=> 7-Methyl-3-oxo-6-octenoyl-CoA + Acetate (R08090, EC 4.1.3.4). Catalysed by hydroxymethylglutaryl-CoA lyase: H4K34_18010.
7-Methyl-3-oxo-6-octenoyl-CoA <=> 5-Methylhex-4-enoyl-CoA + Acetyl-CoA. 7-Methyl-3-oxo-6-octenoyl-CoA + CoA <=> 5-Methylhex-4-enoyl-CoA + Acetyl-CoA (R08091, EC 2.3.1.16). Catalysed by acetyl-CoA acyltransferase: H4K34_12815.
5-Methyl-3-oxo-4-hexenoyl-CoA <=> 3-Methylcrotonyl-CoA. 5-Methyl-3-oxo-4-hexenoyl-CoA + CoA <=> 3-Methylcrotonyl-CoA + Acetyl-CoA (R08095, EC 2.3.1.16). Catalysed by acetyl-CoA acyltransferase: H4K34_12815.
O-Phospho-L-serine <=> 3-Phosphonooxypyruvate. O-Phospho-L-serine + 2-Oxoglutarate <=> 3-Phosphonooxypyruvate + L-Glutamate (R04173, EC 2.6.1.52). Catalysed by phosphoserine aminotransferase: serC (H4K34_04160).
2,3,4,5-Tetrahydrodipicolinate <=> (2S,4S)-4-Hydroxy-2,3,4,5-tetrahydrodipicolinate. 2,3,4,5-Tetrahydrodipicolinate + NAD+ + H2O <=> (2S,4S)-4-Hydroxy-2,3,4,5-tetrahydrodipicolinate + NADH + H+ (R04198, EC 1.17.1.8). Catalysed by 4-hydroxy-tetrahydrodipicolinate reductase: dapB (H4K34_16680).
2,3,4,5-Tetrahydrodipicolinate <=> (2S,4S)-4-Hydroxy-2,3,4,5-tetrahydrodipicolinate. 2,3,4,5-Tetrahydrodipicolinate + NADP+ + H2O <=> (2S,4S)-4-Hydroxy-2,3,4,5-tetrahydrodipicolinate + NADPH + H+ (R04199, EC 1.17.1.8). Catalysed by 4-hydroxy-tetrahydrodipicolinate reductase: dapB.
2,3,4,5-Tetrahydrodipicolinate <=> N-Succinyl-2-L-amino-6-oxoheptanedioate. Succinyl-CoA + 2,3,4,5-Tetrahydrodipicolinate + H2O <=> CoA + N-Succinyl-2-L-amino-6-oxoheptanedioate (R04365, EC 2.3.1.117). Catalysed by 2,3,4,5-tetrahydropyridine-2,6-dicarboxylate N-succinyltransferase: H4K34_02135.
Chloroacetaldehyde <=> Chloroacetic acid. Chloroacetaldehyde + NAD+ + H2O <=> Chloroacetic acid + NADH + H+ (R05286, EC 1.2.1.3). Catalysed by aldehyde dehydrogenase (NAD+): H4K34_06805.
trans-3-Chloroallyl aldehyde <=> trans-3-Chloroacrylic acid. trans-3-Chloroallyl aldehyde + H2O <=> trans-3-Chloroacrylic acid + 2 H+ (R05237, EC 1.2.1.3). Catalysed by aldehyde dehydrogenase (NAD+): H4K34_06805.
cis-3-Chloroallyl aldehyde <=> cis-3-Chloroacrylic acid. cis-3-Chloroallyl aldehyde + H2O <=> cis-3-Chloroacrylic acid + 2 H+ (R05238, EC 1.2.1.3). Catalysed by aldehyde dehydrogenase (NAD+): H4K34_06805.
Benzoylacetyl-CoA <=> Benzoyl-CoA. Benzoylacetyl-CoA + CoA <=> Benzoyl-CoA + Acetyl-CoA (R05506, EC 2.3.1.16). Catalysed by acetyl-CoA acyltransferase: H4K34_12815.
2-Phenylacetamide <=> Phenylacetic acid. 2-Phenylacetamide + H2O <=> Phenylacetic acid + Ammonia (R02540, EC 3.5.1.4). Catalysed by amidase: H4K34_13800.
Benzamide <=> Benzoate. Benzamide + H2O <=> Benzoate + Ammonia (R05590, EC 3.5.1.4). Catalysed by amidase: H4K34_13800.
3,24-Dioxocholest-4-en-26-oyl-CoA <=> 3-Oxochol-4-en-24-oyl-CoA. 3,24-Dioxocholest-4-en-26-oyl-CoA + CoA <=> 3-Oxochol-4-en-24-oyl-CoA + Propanoyl-CoA (R13467, EC 2.3.1.16). Catalysed by acetyl-CoA acyltransferase: H4K34_12815.
3,22-Dioxochol-4-en-24-oyl-CoA <=> 3-Oxopregnene-20-carboxyl-CoA. 3,22-Dioxochol-4-en-24-oyl-CoA + CoA <=> 3-Oxopregnene-20-carboxyl-CoA + Acetyl-CoA (R13471, EC 2.3.1.16). Catalysed by acetyl-CoA acyltransferase: H4K34_12815.
3-[(3aS,4S,5R,7aS)-5-Hydroxy-7a-methyl-1-oxooctahydro-1H-inden-4-yl]-3-oxopropanoyl-CoA <=> (3aS,4S,5R,7aS)-5-Hydroxy-7a-methyl-1-oxooctahydro-1H-indene-4-carboxyl-CoA + Acetyl-CoA. 3-[(3aS,4S,5R,7aS)-5-Hydroxy-7a-methyl-1-oxooctahydro-1H-inden-4-yl]-3-oxopropanoyl-CoA + CoA <=> (3aS,4S,5R,7aS)-5-Hydroxy-7a-methyl-1-oxooctahydro-1H-indene-4-carboxyl-CoA + Acetyl-CoA (R13479, EC 2.3.1.16). Catalysed by acetyl-CoA acyltransferase: H4K34_12815.
9-Carboxy-6-methyl-3,7-dioxononanoyl-CoA <=> 7-Carboxy-4-methyl-5-oxoheptanoyl-CoA. 9-Carboxy-6-methyl-3,7-dioxononanoyl-CoA + CoA <=> 7-Carboxy-4-methyl-5-oxoheptanoyl-CoA + Acetyl-CoA (R13483, EC 2.3.1.16). Catalysed by acetyl-CoA acyltransferase: H4K34_12815.

This pathway is Microbial metabolism in diverse environments - Croceimicrobium hydrocarbonivorans.
KEGG pathway chyd01120
Class: Pathway map

[Modules complete in this genome]
Pentose phosphate pathway, non-oxidative phase, fructose-6P => ribose-5P (M00007)
